# Cardiolipin Biosynthesis CL(a-13:0/21:0/21:0/i-24:0) (SMP0252908)

Organism: Homo sapiens
Category: Metabolite Pathway / Metabolic

## Reactions among these elements
1. Dihydroxyacetone phosphate + NADH => Glycerol 3-phosphate + NAD; enzyme: Glycerol-3-phosphate dehydrogenase [NAD(+)], cytoplasmic (GPD1)
2. Anteisotridecanoyl-CoA + Glycerol 3-phosphate => Coenzyme A + LysoPA(a-13:0/0:0); enzyme: Glycerol-3-phosphate acyltransferase (GPAM)

## Proteins
Glycerol-3-phosphate dehydrogenase [NAD(+)], cytoplasmic (GPD1, P21695); 1-Acyl-sn-glycerol-3-phosphate acyltransferase epsilon (AGPAT5, Q9NUQ2); Phosphatidate cytidylyltransferase 2 (CDS2, O95674); CDP-diacylglycerol--glycerol-3-phosphate 3-phosphatidyltransferase, mitochondrial (PGS1, Q32NB8); Phosphatidylglycerophosphatase and protein-tyrosine phosphatase 1 (PTPMT1, Q8WUK0); Cardiolipin synthase (CRLS1, Q9UJA2); Glycerol-3-phosphate acyltransferase

## Genes in the diagram
GPAM

## Metabolites
Anteisotridecanoyl-CoA; Coenzyme A; Cytidine monophosphate; Cytidine triphosphate; Dihydroxyacetone phosphate; Glycerol 3-phosphate; Heneicosanoyl-CoA; Hydrogen Ion; LysoPA(a-13:0/0:0); NAD; NADH; PG(16:0/16:0); Phosphate; Pyrophosphate; Water

## Description
Cardiolipin (CL) is an important component of the inner mitochondrial membrane where it constitutes about 20% of the total lipid composition. It is essential for the optimal function of numerous enzymes that are involved in mitochondrial energy metabolism (Wikipedia). Cardiolipin biosynthesis occurs mainly in the mitochondria, but there also exists an alternative synthesis route for CDP-diacylglycerol that takes place in the endoplasmic reticulum. This second route may supplement this pathway. All membrane-localized enzymes are coloured dark green in the image. First, dihydroxyacetone phosphate (or glycerone phosphate) from glycolysis is used by the cytosolic enzyme glycerol-3-phosphate dehydrogenase [NAD(+)] to synthesize sn-glycerol 3-phosphate. Second, the mitochondrial outer membrane enzyme glycerol-3-phosphate acyltransferase esterifies an acyl-group to the sn-1 position of sn-glycerol 3-phosphate to form 1-acyl-sn-glycerol 3-phosphate (lysophosphatidic acid or LPA). Third, the enzyme 1-acyl-sn-glycerol-3-phosphate acyltransferase converts LPA into phosphatidic acid (PA or 1,2-diacyl-sn-glycerol 3-phosphate) by esterifying an acyl-group to the sn-2 position of the glycerol backbone. PA is then transferred to the inner mitochondrial membrane to continue cardiolipin synthesis. Fourth, magnesium-dependent phosphatidate cytidylyltransferase catalyzes the conversion of PA into CDP-diacylglycerol. Fifth, CDP-diacylglycerol--glycerol-3-phosphate 3-phosphatidyltransferase synthesizes phosphatidylglycerophosphate (PGP). Sixth, phosphatidylglycerophosphatase and protein-tyrosine phosphatase dephosphorylates PGP to form phosphatidylglycerol (PG). Last, cardiolipin synthase catalyzes the synthesis of cardiolipin by transferring a phosphatidyl group from a second CDP-diacylglycerol to PG. It requires a divalent metal cation cofactor.

## References
PMID 16678169, PMID 21173190, PMID 22409430, PMID 18238778, PMID 24549054, PMID 7772607, PMID 14702039, PMID 17974005